# Microbial metabolism in diverse environments - Streptomyces liangshanensis (part 2 of 2)
KEGG pathway slia01120
Organism: Streptomyces liangshanensis (Prokaryotes > Bacteria > Actinomycetota > Streptomyces)
Projected from a reference pathway through KEGG orthologs, so not all of it need apply to this organism.

[Further reactions]
L-Glutamate <=> 4-Aminobutanoate. L-Glutamate <=> 4-Aminobutanoate + CO2 (R00261, EC 4.1.1.15). Catalysed by glutamate decarboxylase: HA039_14800.
4-Aminobutanoate <=> Succinate semialdehyde. 4-Aminobutanoate + 2-Oxoglutarate <=> Succinate semialdehyde + L-Glutamate (R01648, EC 2.6.1.19). Catalysed by 4-aminobutyrate aminotransferase: HA039_05595; 4-aminobutyrate aminotransferase / (S)-3-amino-2-methylpropionate transaminase / 5-aminovalerate transaminase: gabT.
L-Glutamate <=> L-Glutamyl-tRNA(Glu). tRNA(Glu) + L-Glutamate + ATP <=> L-Glutamyl-tRNA(Glu) + Diphosphate + AMP (R05578, EC 6.1.1.17). Catalysed by glutamyl-tRNA synthetase: HA039_09290.
L-Glutamyl-tRNA(Glu) <=> (S)-4-Amino-5-oxopentanoate. L-Glutamyl-tRNA(Glu) + NADPH + H+ <=> (S)-4-Amino-5-oxopentanoate + tRNA(Glu) + NADP+ (R04109, EC 1.2.1.70). Catalysed by glutamyl-tRNA reductase: HA039_14335.
(S)-4-Amino-5-oxopentanoate <=> 5-Aminolevulinate. 5-Aminolevulinate <=> (S)-4-Amino-5-oxopentanoate (R02272, EC 5.4.3.8). Catalysed by glutamate-1-semialdehyde 2,1-aminomutase: hemL (HA039_14120), HA039_21005.
5-Aminolevulinate <=> Porphobilinogen. 2 5-Aminolevulinate <=> Porphobilinogen + 2 H2O (R00036, EC 4.2.1.24). Catalysed by porphobilinogen synthase: hemB (HA039_14320).
Porphobilinogen <=> Hydroxymethylbilane. 4 Porphobilinogen + H2O <=> Hydroxymethylbilane + 4 Ammonia (R00084, EC 2.5.1.61). Catalysed by hydroxymethylbilane synthase: hemC (HA039_14330), hemC (HA039_31780).
Hydroxymethylbilane <=> Uroporphyrinogen III. Hydroxymethylbilane <=> Uroporphyrinogen III + H2O (R03165, EC 4.2.1.75). Catalysed by uroporphyrinogen-III synthase: HA039_21890; uroporphyrinogen III methyltransferase / synthase: HA039_14325.
Uroporphyrinogen III <=> Precorrin 2. 2 S-Adenosyl-L-methionine + Uroporphyrinogen III <=> 2 S-Adenosyl-L-homocysteine + Precorrin 2 (R03194, EC 2.1.1.107). Catalysed by uroporphyrin-III C-methyltransferase / precorrin-2 dehydrogenase / sirohydrochlorin ferrochelatase: cobA (HA039_28480); uroporphyrinogen III methyltransferase / synthase: HA039_14325.
Precorrin 2 <=> Sirohydrochlorin. Precorrin 2 + NAD+ <=> Sirohydrochlorin + NADH + H+ (R03947, EC 1.3.1.76). Catalysed by uroporphyrin-III C-methyltransferase / precorrin-2 dehydrogenase / sirohydrochlorin ferrochelatase: cobA.
3-Phospho-D-glycerate <=> 3-Phosphonooxypyruvate. 3-Phospho-D-glycerate + NAD+ <=> 3-Phosphonooxypyruvate + NADH + H+ (R01513, EC 1.1.1.95). Catalysed by D-3-phosphoglycerate dehydrogenase / 2-oxoglutarate reductase: HA039_07125, HA039_09440.
D-Fructose 6-phosphate <=> D-Erythrose 4-phosphate. D-Fructose 6-phosphate + Orthophosphate <=> Acetyl phosphate + D-Erythrose 4-phosphate + H2O (R00761, EC 4.1.2.22). Catalysed by xylulose-5-phosphate/fructose-6-phosphate phosphoketolase: HA039_02345.
D-Fructose 6-phosphate <=> D-Fructose 1,6-bisphosphate. Diphosphate + D-Fructose 6-phosphate <=> Orthophosphate + D-Fructose 1,6-bisphosphate (R00764, EC 2.7.1.90). Catalysed by ATP-dependent phosphofructokinase / diphosphate-dependent phosphofructokinase: HA039_10050, HA039_30240.
D-Ribose 5-phosphate <=> 5-Phospho-alpha-D-ribose 1-diphosphate. ATP + D-Ribose 5-phosphate <=> AMP + 5-Phospho-alpha-D-ribose 1-diphosphate (R01049, EC 2.7.6.1). Catalysed by ribose-phosphate pyrophosphokinase: HA039_00530, HA039_20955.
Hydrogen sulfide + O-Acetyl-L-serine <=> Acetate + L-Cysteine. O-Acetyl-L-serine + Hydrogen sulfide <=> L-Cysteine + Acetate (R00897, EC 2.5.1.47). Catalysed by cysteine synthase: HA039_00670, HA039_02655, HA039_31550.
L-Serine <=> 5,10-Methylenetetrahydromethanopterin. L-Serine + 5,6,7,8-Tetrahydromethanopterin <=> 5,10-Methylenetetrahydromethanopterin + Glycine + H2O (R09099, EC 2.1.2.1). Catalysed by glycine hydroxymethyltransferase: HA039_09680, HA039_10440, HA039_12680.
2-Phospho-D-glycerate <=> 3-Phospho-D-glycerate (R01518, EC 5.4.2.11). Catalysed by 2,3-bisphosphoglycerate-dependent phosphoglycerate mutase: HA039_18970.
alpha-D-Glucose 6-phosphate <=> beta-D-Fructose 6-phosphate (R02740, EC 5.3.1.9). Catalysed by glucose-6-phosphate isomerase: pgi.
Homogentisate <=> 4-Maleylacetoacetate. Homogentisate + Oxygen <=> 4-Maleylacetoacetate (R02519, EC 1.13.11.5). Catalysed by homogentisate 1,2-dioxygenase: HA039_27495.
Maleylpyruvate <=> 3-Fumarylpyruvate (R03868, EC 5.2.1.4). Catalysed by maleylpyruvate isomerase: HA039_26275.
4-Hydroxybenzoate <=> Phenol. 4-Hydroxybenzoate <=> Phenol + CO2 (R01238, EC 4.1.1.61). Catalysed by flavin prenyltransferase: HA039_14060.
Formate <=> CO2. Formate + NAD+ <=> H+ + CO2 + NADH (R00519, EC 1.17.1.9). Catalysed by formate dehydrogenase: HA039_32620; formate dehydrogenase major subunit: HA039_32470; formate dehydrogenase iron-sulfur subunit: HA039_32475.
Formaldehyde <=> Formate. Formaldehyde + NAD+ + H2O <=> Formate + NADH + H+ (R00604, EC 1.2.1.46). Catalysed by glutathione-independent formaldehyde dehydrogenase: fdhA (HA039_26230).
S-(Hydroxymethyl)glutathione <=> S-Formylglutathione. S-(Hydroxymethyl)glutathione + NAD+ <=> S-Formylglutathione + NADH + H+ (R06983, EC 1.1.1.284). Catalysed by S-(hydroxymethyl)glutathione dehydrogenase / alcohol dehydrogenase: HA039_27520.
3-Hydroxybenzaldehyde <=> 3-Hydroxybenzoate. 3-Hydroxybenzaldehyde + NAD+ + H2O <=> 3-Hydroxybenzoate + NADH + H+ (R07667, EC 1.2.1.28). Catalysed by benzaldehyde dehydrogenase (NAD): HA039_03320.
4-Hydroxybenzaldehyde <=> 4-Hydroxybenzoate. 4-Hydroxybenzaldehyde + NAD+ + H2O <=> 4-Hydroxybenzoate + NADH + H+ (R01293, EC 1.2.1.28). Catalysed by benzaldehyde dehydrogenase (NAD): HA039_03320.
D-Gluconic acid <=> 6-Phospho-D-gluconate. ATP + D-Gluconic acid <=> ADP + 6-Phospho-D-gluconate (R01737, EC 2.7.1.12). Catalysed by gluconokinase: HA039_27660.
L-Aspartate 4-semialdehyde <=> (2S,4S)-4-Hydroxy-2,3,4,5-tetrahydrodipicolinate. L-Aspartate 4-semialdehyde + Pyruvate <=> (2S,4S)-4-Hydroxy-2,3,4,5-tetrahydrodipicolinate + H2O (R10147, EC 4.3.3.7). Catalysed by 4-hydroxy-tetrahydrodipicolinate synthase: HA039_04605, dapA (HA039_08550), dapA (HA039_26495).
L-2,4-Diaminobutanoate <=> 1,3-Diaminopropane. L-2,4-Diaminobutanoate <=> 1,3-Diaminopropane + CO2 (R07650, EC 4.1.1.86). Catalysed by L-2,4-diaminobutyrate decarboxylase: HA039_16390, HA039_26015.
3-Hydroxypimeloyl-CoA <=> 3-Oxopimeloyl-CoA. 3-Hydroxypimeloyl-CoA + NAD+ <=> 3-Oxopimeloyl-CoA + NADH + H+ (R05305, EC 1.1.1.35). Catalysed by 3-hydroxyacyl-CoA dehydrogenase / enoyl-CoA hydratase / 3-hydroxybutyryl-CoA epimerase: HA039_04450.
3-Oxopimeloyl-CoA <=> Glutaryl-CoA. 3-Oxopimeloyl-CoA + CoA <=> Glutaryl-CoA + Acetyl-CoA (R05586, EC 2.3.1.16). Catalysed by acetyl-CoA acyltransferase: HA039_07000.
Urate <=> 5-Hydroxyisourate. Urate + Oxygen + H2O <=> 5-Hydroxyisourate + Hydrogen peroxide (R02106, EC 1.7.3.3). Catalysed by urate oxidase: pucL (HA039_06290).
5-Hydroxyisourate <=> 5-Hydroxy-2-oxo-4-ureido-2,5-dihydro-1H-imidazole-5-carboxylate. 5-Hydroxyisourate + H2O <=> 5-Hydroxy-2-oxo-4-ureido-2,5-dihydro-1H-imidazole-5-carboxylate (R06601, EC 3.5.2.17). Catalysed by 5-hydroxyisourate hydrolase: uraH (HA039_06295).
5-Hydroxy-2-oxo-4-ureido-2,5-dihydro-1H-imidazole-5-carboxylate <=> (S)-Allantoin. 5-Hydroxy-2-oxo-4-ureido-2,5-dihydro-1H-imidazole-5-carboxylate <=> (S)-Allantoin + CO2 (R06604, EC 4.1.1.97). Catalysed by 2-oxo-4-hydroxy-4-carboxy-5-ureidoimidazoline decarboxylase: uraD (HA039_06300), HA039_12560.
(S)-Allantoin <=> Allantoate. (S)-Allantoin + H2O <=> Allantoate (R02425, EC 3.5.2.5). Catalysed by allantoinase: allB (HA039_06225).
Allantoate <=> (S)-Ureidoglycolate + Urea. Allantoate + H2O <=> (S)-Ureidoglycolate + Urea (R02422, EC 3.5.3.4). Catalysed by allantoicase: alc (HA039_06220).
Urea <=> HCO3- + Ammonia. Urea + 2 H2O <=> HCO3- + 2 Ammonia (R13420, EC 3.5.1.5). Catalysed by urease subunit alpha: HA039_30025; urease subunit beta: HA039_30020; urease subunit gamma: HA039_30015.
Ammonia <=> L-Glutamine. ATP + L-Glutamate + Ammonia <=> ADP + Orthophosphate + L-Glutamine (R00253, EC 6.3.1.2). Catalysed by glutamine synthetase: HA039_03250, HA039_24895, HA039_25020, glnA (HA039_25130), HA039_28150.
1,3,7-Trimethyluric acid <=> 3,6,8-Trimethylallantoin. 1,3,7-Trimethyluric acid + Oxygen + 2 H2O <=> 3,6,8-Trimethylallantoin + CO2 + Hydrogen peroxide (R07981, EC 1.7.3.3). Catalysed by urate oxidase: pucL.
Acrylic acid <=> Acrylamide. Acrylic acid + Ammonia <=> Acrylamide + H2O (R05551, EC 3.5.1.4). Catalysed by amidase: HA039_09750.
O-Succinyl-L-homoserine + Hydrogen sulfide <=> L-Homocysteine + Succinate (R01288, EC 2.5.1.48). Catalysed by cystathionine gamma-synthase: HA039_12135.
Thiosulfate <=> Sulfite. Thiosulfate + Cyanide ion <=> Sulfite + Thiocyanate (R01931, EC 2.8.1.1). Catalysed by thiosulfate/3-mercaptopyruvate sulfurtransferase: HA039_07945, HA039_18665.
Parapyruvate <=> Pyruvate. Parapyruvate <=> 2 Pyruvate (R00008, EC 4.1.3.17). Catalysed by 4-hydroxy-4-methyl-2-oxoglutarate aldolase: HA039_03815.
D-Glucose 1-phosphate <=> UDP-glucose. UTP + D-Glucose 1-phosphate <=> Diphosphate + UDP-glucose (R00289, EC 2.7.7.9). Catalysed by UTP--glucose-1-phosphate uridylyltransferase: galU (HA039_20230).
UDP-glucose <=> UDP-glucuronate. UDP-glucose + H2O + 2 NAD+ <=> UDP-glucuronate + 2 NADH + 2 H+ (R00286, EC 1.1.1.22). Catalysed by UDPglucose 6-dehydrogenase: HA039_21430.
4-Carboxy-4-hydroxy-2-oxoadipate <=> Pyruvate + Oxaloacetate. 4-Carboxy-4-hydroxy-2-oxoadipate <=> Oxaloacetate + Pyruvate (R00350, EC 4.1.3.17). Catalysed by 4-hydroxy-4-methyl-2-oxoglutarate aldolase: HA039_03815.
O-Phospho-L-serine <=> L-Serine. O-Phospho-L-serine + H2O <=> L-Serine + Orthophosphate (R00582, EC 3.1.3.3). Catalysed by phosphoserine phosphatase: serB (HA039_26915).
Ethanol <=> Acetaldehyde. Ethanol + NAD+ <=> Acetaldehyde + NADH + H+ (R00754, EC 1.1.1.1). Catalysed by alcohol dehydrogenase: HA039_07075, HA039_07645, HA039_32895; S-(hydroxymethyl)glutathione dehydrogenase / alcohol dehydrogenase: HA039_27520; alcohol dehydrogenase, propanol-preferring: HA039_05845.
D-Fructose 1-phosphate <=> Glycerone phosphate. D-Fructose 1-phosphate <=> Glycerone phosphate + D-Glyceraldehyde (R02568, EC 4.1.2.13). Catalysed by fructose-bisphosphate aldolase, class II: fbaA, HA039_19310.
alpha-D-Glucose <=> beta-D-Glucose (R01602, EC 5.1.3.3). Catalysed by aldose 1-epimerase: HA039_15675, HA039_24255.
beta-D-Glucose <=> beta-D-Glucose 6-phosphate. ATP + beta-D-Glucose <=> ADP + beta-D-Glucose 6-phosphate (R01600, EC 2.7.1.2). Catalysed by glucokinase: HA039_06175, HA039_19325, HA039_25445, HA039_31445.
beta-D-Glucose <=> beta-D-Glucose 6-phosphate. Polyphosphate + beta-D-Glucose <=> Polyphosphate + beta-D-Glucose 6-phosphate (R02187, EC 2.7.1.63). Catalysed by polyphosphate glucokinase: HA039_11620.
alpha-D-Glucose <=> alpha-D-Glucose 6-phosphate. ATP + alpha-D-Glucose <=> ADP + alpha-D-Glucose 6-phosphate (R01786, EC 2.7.1.2). Catalysed by glucokinase: HA039_06175, HA039_19325, HA039_25445, HA039_31445.
alpha-D-Glucose <=> alpha-D-Glucose 6-phosphate. Polyphosphate + alpha-D-Glucose <=> Polyphosphate + alpha-D-Glucose 6-phosphate (R02189, EC 2.7.1.63). Catalysed by polyphosphate glucokinase: HA039_11620.
D-Glucose 1-phosphate <=> alpha-D-Glucose 6-phosphate (R00959, EC 5.4.2.2). Catalysed by phosphoglucomutase: HA039_31725.
Butanoyl-CoA <=> Crotonoyl-CoA. Butanoyl-CoA + FAD <=> FADH2 + Crotonoyl-CoA (R01175, EC 1.3.8.1). Catalysed by butyryl-CoA dehydrogenase: HA039_09765.
Butanoyl-CoA <=> Crotonoyl-CoA. Butanoyl-CoA + NADP+ <=> Crotonoyl-CoA + NADPH + H+ (R09738, EC 1.3.1.86). Catalysed by crotonyl-CoA reductase: ccrA (HA039_05415), ccrA (HA039_05625).
myo-Inositol <=> 2,4,6/3,5-Pentahydroxycyclohexanone. myo-Inositol + NAD+ <=> 2,4,6/3,5-Pentahydroxycyclohexanone + NADH + H+ (R01183, EC 1.1.1.18). Catalysed by myo-inositol 2-dehydrogenase / D-chiro-inositol 1-dehydrogenase: HA039_06200.
2,4,6/3,5-Pentahydroxycyclohexanone <=> 3D-3,5/4-Trihydroxycyclohexane-1,2-dione. 2,4,6/3,5-Pentahydroxycyclohexanone <=> 3D-3,5/4-Trihydroxycyclohexane-1,2-dione + H2O (R02782, EC 4.2.1.44). Catalysed by inosose dehydratase: HA039_22900.
3D-3,5/4-Trihydroxycyclohexane-1,2-dione <=> 5-Deoxy-D-glucuronate. 3D-3,5/4-Trihydroxycyclohexane-1,2-dione + H2O <=> 5-Deoxy-D-glucuronate (R08603, EC 3.7.1.22). Catalysed by 3D-(3,5/4)-trihydroxycyclohexane-1,2-dione acylhydrolase (decyclizing): iolD (HA039_22920).
5-Deoxy-D-glucuronate <=> 2-Deoxy-5-keto-D-gluconic acid (R08503, EC 5.3.1.30). Catalysed by 5-deoxy-glucuronate isomerase: iolB (HA039_22915).
2-Deoxy-5-keto-D-gluconic acid <=> 2-Deoxy-5-keto-D-gluconic acid 6-phosphate. 2-Deoxy-5-keto-D-gluconic acid + ATP <=> 2-Deoxy-5-keto-D-gluconic acid 6-phosphate + ADP (R05661, EC 2.7.1.92). Catalysed by 5-dehydro-2-deoxygluconokinase: iolC (HA039_22905).
Benzoyl phosphate <=> Benzoate. Benzoyl phosphate + H2O <=> Benzoate + Orthophosphate (R01421, EC 3.6.1.7). Catalysed by acylphosphatase: HA039_09140.
Cholesterol <=> Cholest-4-en-3-one. Cholesterol + Oxygen <=> Cholest-4-en-3-one + Hydrogen peroxide (R01459, EC 1.1.3.6). Catalysed by cholesterol oxidase: HA039_12930.
Pyridoxine <=> Pyridoxal. Pyridoxine + NADP+ <=> Pyridoxal + NADPH + H+ (R01708, EC 1.1.1.65). Catalysed by pyridoxine 4-dehydrogenase: HA039_30700, HA039_31710.
Pyridoxamine <=> Pyridoxal. Pyridoxamine + H2O + Oxygen <=> Pyridoxal + Ammonia + Hydrogen peroxide (R01710, EC 1.4.3.5). Catalysed by pyridoxamine 5'-phosphate oxidase: pdxH (HA039_19780), HA039_19925, HA039_23030.
Pyridoxine <=> Pyridoxal. Pyridoxine + Oxygen <=> Pyridoxal + Hydrogen peroxide (R01711, EC 1.4.3.5). Catalysed by pyridoxamine 5'-phosphate oxidase: pdxH, HA039_19925, HA039_23030.
L-Homoserine <=> O-Phospho-L-homoserine. ATP + L-Homoserine <=> ADP + O-Phospho-L-homoserine (R01771, EC 2.7.1.39). Catalysed by homoserine kinase: HA039_10480.
O-Phospho-L-homoserine <=> L-Threonine. O-Phospho-L-homoserine + H2O <=> L-Threonine + Orthophosphate (R01466, EC 4.2.3.1). Catalysed by threonine synthase: HA039_00515, HA039_10485, HA039_19360, HA039_31755.
L-Threonine <=> Glycine. L-Threonine <=> Glycine + Acetaldehyde (R00751, EC 4.1.2.48). Catalysed by threonine aldolase: HA039_31390.
L-Homoserine <=> L-Aspartate 4-semialdehyde. L-Homoserine + NAD+ <=> L-Aspartate 4-semialdehyde + NADH + H+ (R01773, EC 1.1.1.3). Catalysed by homoserine dehydrogenase: HA039_10490.
L-Homoserine <=> L-Aspartate 4-semialdehyde. L-Homoserine + NADP+ <=> L-Aspartate 4-semialdehyde + NADPH + H+ (R01775, EC 1.1.1.3). Catalysed by homoserine dehydrogenase: HA039_10490.
L-Homoserine <=> O-Succinyl-L-homoserine. Succinyl-CoA + L-Homoserine <=> CoA + O-Succinyl-L-homoserine (R01777, EC 2.3.1.46). Catalysed by homoserine O-acetyltransferase/O-succinyltransferase: HA039_02445, HA039_30435.
3-Hydroxy-9,10-secoandrosta-1,3,5(10)-triene-9,17-dione <=> 3,4-Dihydroxy-9,10-secoandrosta-1,3,5(10)-triene-9,17-dione. 3-Hydroxy-9,10-secoandrosta-1,3,5(10)-triene-9,17-dione + Reduced FMN + Oxygen <=> 3,4-Dihydroxy-9,10-secoandrosta-1,3,5(10)-triene-9,17-dione + FMN + H2O (R09819, EC 1.14.14.12). Catalysed by 3-hydroxy-9,10-secoandrosta-1,3,5(10)-triene-9,17-dione monooxygenase: HA039_06105.
L-Rhamnose <=> L-Rhamnulose (R02437, EC 5.3.1.14). Catalysed by L-rhamnose isomerase / sugar isomerase: rhaI (HA039_01865).
L-Rhamnulose <=> L-Rhamnulose 1-phosphate. ATP + L-Rhamnulose <=> ADP + L-Rhamnulose 1-phosphate (R03014, EC 2.7.1.5). Catalysed by rhamnulokinase: HA039_01855.
N-Succinyl-LL-2,6-diaminoheptanedioate <=> LL-2,6-Diaminoheptanedioate. N-Succinyl-LL-2,6-diaminoheptanedioate + H2O <=> Succinate + LL-2,6-Diaminoheptanedioate (R02734, EC 3.5.1.18). Catalysed by succinyl-diaminopimelate desuccinylase: HA039_11350.
LL-2,6-Diaminoheptanedioate <=> meso-2,6-Diaminoheptanedioate (R02735, EC 5.1.1.7). Catalysed by diaminopimelate epimerase: HA039_08290.
meso-2,6-Diaminoheptanedioate <=> L-Lysine. meso-2,6-Diaminoheptanedioate <=> L-Lysine + CO2 (R00451, EC 4.1.1.20). Catalysed by diaminopimelate decarboxylase: lysA (HA039_06370), lysA (HA039_10495), HA039_21300.
L-Fuculose 1-phosphate <=> (S)-Lactaldehyde + Glycerone phosphate. L-Fuculose 1-phosphate <=> Glycerone phosphate + (S)-Lactaldehyde (R02262, EC 4.1.2.17). Catalysed by L-fuculose-phosphate aldolase: HA039_26710.
2-Carboxy-2,5-dihydro-5-oxofuran-2-acetate <=> 2-Oxo-2,3-dihydrofuran-5-acetate. 2-Carboxy-2,5-dihydro-5-oxofuran-2-acetate <=> 2-Oxo-2,3-dihydrofuran-5-acetate + CO2 (R03470, EC 4.1.1.44). Catalysed by 4-carboxymuconolactone decarboxylase: HA039_18935; 3-oxoadipate enol-lactonase / 4-carboxymuconolactone decarboxylase: pcaC.
D-Allose 6-phosphate <=> D-Allulose 6-phosphate (R09030, EC 5.3.1.6). Catalysed by ribose 5-phosphate isomerase B: HA039_23305.
3-Hydroxy-3-(4-methylpent-3-en-1-yl)glutaryl-CoA <=> 7-Methyl-3-oxo-6-octenoyl-CoA. 3-Hydroxy-3-(4-methylpent-3-en-1-yl)glutaryl-CoA <=> 7-Methyl-3-oxo-6-octenoyl-CoA + Acetate (R08090, EC 4.1.3.4). Catalysed by hydroxymethylglutaryl-CoA lyase: HA039_22770.
7-Methyl-3-oxo-6-octenoyl-CoA <=> 5-Methylhex-4-enoyl-CoA + Acetyl-CoA. 7-Methyl-3-oxo-6-octenoyl-CoA + CoA <=> 5-Methylhex-4-enoyl-CoA + Acetyl-CoA (R08091, EC 2.3.1.16). Catalysed by acetyl-CoA acyltransferase: HA039_07000.
(2E)-5-Methylhexa-2,4-dienoyl-CoA <=> 3-Hydroxy-5-methylhex-4-enoyl-CoA. (2E)-5-Methylhexa-2,4-dienoyl-CoA + H2O <=> 3-Hydroxy-5-methylhex-4-enoyl-CoA (R08093, EC 4.2.1.17). Catalysed by enoyl-CoA hydratase: HA039_09820; 3-hydroxyacyl-CoA dehydrogenase / enoyl-CoA hydratase / 3-hydroxybutyryl-CoA epimerase: HA039_04450.
3-Hydroxy-5-methylhex-4-enoyl-CoA <=> 5-Methyl-3-oxo-4-hexenoyl-CoA. 3-Hydroxy-5-methylhex-4-enoyl-CoA + NAD+ <=> 5-Methyl-3-oxo-4-hexenoyl-CoA + NADH + H+ (R08094, EC 1.1.1.35). Catalysed by 3-hydroxyacyl-CoA dehydrogenase / enoyl-CoA hydratase / 3-hydroxybutyryl-CoA epimerase: HA039_04450.
5-Methyl-3-oxo-4-hexenoyl-CoA <=> 3-Methylcrotonyl-CoA. 5-Methyl-3-oxo-4-hexenoyl-CoA + CoA <=> 3-Methylcrotonyl-CoA + Acetyl-CoA (R08095, EC 2.3.1.16). Catalysed by acetyl-CoA acyltransferase: HA039_07000.
O-Phospho-L-serine <=> 3-Phosphonooxypyruvate. O-Phospho-L-serine + 2-Oxoglutarate <=> 3-Phosphonooxypyruvate + L-Glutamate (R04173, EC 2.6.1.52). Catalysed by phosphoserine aminotransferase: serC (HA039_19700).
2,3,4,5-Tetrahydrodipicolinate <=> (2S,4S)-4-Hydroxy-2,3,4,5-tetrahydrodipicolinate. 2,3,4,5-Tetrahydrodipicolinate + NAD+ + H2O <=> (2S,4S)-4-Hydroxy-2,3,4,5-tetrahydrodipicolinate + NADH + H+ (R04198, EC 1.17.1.8). Catalysed by 4-hydroxy-tetrahydrodipicolinate reductase: HA039_08575.
2,3,4,5-Tetrahydrodipicolinate <=> (2S,4S)-4-Hydroxy-2,3,4,5-tetrahydrodipicolinate. 2,3,4,5-Tetrahydrodipicolinate + NADP+ + H2O <=> (2S,4S)-4-Hydroxy-2,3,4,5-tetrahydrodipicolinate + NADPH + H+ (R04199, EC 1.17.1.8). Catalysed by 4-hydroxy-tetrahydrodipicolinate reductase: HA039_08575.
Protoanemonin <=> cis-Acetylacrylate. Protoanemonin + H2O <=> cis-Acetylacrylate (R05510, EC 3.1.1.45). Catalysed by carboxymethylenebutenolidase: HA039_09995, HA039_31945.
2,3,4,5-Tetrahydrodipicolinate <=> N-Succinyl-2-L-amino-6-oxoheptanedioate. Succinyl-CoA + 2,3,4,5-Tetrahydrodipicolinate + H2O <=> CoA + N-Succinyl-2-L-amino-6-oxoheptanedioate (R04365, EC 2.3.1.117). Catalysed by 2,3,4,5-tetrahydropyridine-2,6-dicarboxylate N-succinyltransferase: dapD (HA039_26490).
N-Succinyl-LL-2,6-diaminoheptanedioate <=> N-Succinyl-2-L-amino-6-oxoheptanedioate. N-Succinyl-LL-2,6-diaminoheptanedioate + 2-Oxoglutarate <=> N-Succinyl-2-L-amino-6-oxoheptanedioate + L-Glutamate (R04475, EC 2.6.1.17). Catalysed by acetylornithine/N-succinyldiaminopimelate aminotransferase: HA039_28355; N-succinyldiaminopimelate aminotransferase: HA039_15700.
cis-4-Carboxymethylenebut-2-en-4-olide <=> 2-Maleylacetate. cis-4-Carboxymethylenebut-2-en-4-olide + H2O <=> 2-Maleylacetate (R03893, EC 3.1.1.45). Catalysed by carboxymethylenebutenolidase: HA039_09995, HA039_31945.
Parathion <=> Paraoxon. Parathion + [Reduced NADPH---hemoprotein reductase] + Oxygen <=> Paraoxon + [Oxidized NADPH---hemoprotein reductase] + Sulfur + H2O (R05259, EC 1.14.14.1). Catalysed by cytochrome P450 / NADPH-cytochrome P450 reductase: HA039_07265.
1,2-Dichloroethane <=> 2-Chloroethanol. 1,2-Dichloroethane + H2O <=> 2-Chloroethanol + Hydrochloric acid (R05284, EC 3.8.1.5). Catalysed by haloalkane dehalogenase: HA039_00885, HA039_01600.
Chloroacetaldehyde <=> Chloroacetic acid. Chloroacetaldehyde + NAD+ + H2O <=> Chloroacetic acid + NADH + H+ (R05286, EC 1.2.1.3). Catalysed by aldehyde dehydrogenase (NAD+): HA039_12305, HA039_14820, HA039_27515.
trans-1,3-Dichloropropene <=> trans-3-Chloro-2-propene-1-ol. trans-1,3-Dichloropropene + H2O <=> trans-3-Chloro-2-propene-1-ol + Hydrochloric acid (R05367, EC 3.8.1.5). Catalysed by haloalkane dehalogenase: HA039_00885, HA039_01600.
trans-3-Chloro-2-propene-1-ol <=> trans-3-Chloroallyl aldehyde. trans-3-Chloro-2-propene-1-ol + NAD+ <=> trans-3-Chloroallyl aldehyde + NADH + H+ (R05233, EC 1.1.1.1). Catalysed by alcohol dehydrogenase: HA039_07075, HA039_07645, HA039_32895; S-(hydroxymethyl)glutathione dehydrogenase / alcohol dehydrogenase: HA039_27520; alcohol dehydrogenase, propanol-preferring: HA039_05845.
trans-3-Chloroallyl aldehyde <=> trans-3-Chloroacrylic acid. trans-3-Chloroallyl aldehyde + H2O <=> trans-3-Chloroacrylic acid + 2 H+ (R05237, EC 1.2.1.3). Catalysed by aldehyde dehydrogenase (NAD+): HA039_12305, HA039_14820, HA039_27515.
cis-1,3-Dichloropropene <=> cis-3-Chloro-2-propene-1-ol. cis-1,3-Dichloropropene + H2O <=> cis-3-Chloro-2-propene-1-ol + Hydrochloric acid (R05368, EC 3.8.1.5). Catalysed by haloalkane dehalogenase: HA039_00885, HA039_01600.
cis-3-Chloro-2-propene-1-ol <=> cis-3-Chloroallyl aldehyde. cis-3-Chloro-2-propene-1-ol + NAD+ <=> cis-3-Chloroallyl aldehyde + NADH + H+ (R05234, EC 1.1.1.1). Catalysed by alcohol dehydrogenase: HA039_07075, HA039_07645, HA039_32895; S-(hydroxymethyl)glutathione dehydrogenase / alcohol dehydrogenase: HA039_27520; alcohol dehydrogenase, propanol-preferring: HA039_05845.
cis-3-Chloroallyl aldehyde <=> cis-3-Chloroacrylic acid. cis-3-Chloroallyl aldehyde + H2O <=> cis-3-Chloroacrylic acid + 2 H+ (R05238, EC 1.2.1.3). Catalysed by aldehyde dehydrogenase (NAD+): HA039_12305, HA039_14820, HA039_27515.
1,3,4,6-Tetrachloro-1,4-cyclohexadiene <=> 2,4,5-Trichloro-2,5-cyclohexadiene-1-ol. 1,3,4,6-Tetrachloro-1,4-cyclohexadiene + H2O <=> 2,4,5-Trichloro-2,5-cyclohexadiene-1-ol + Hydrochloric acid (R05369, EC 3.8.1.5). Catalysed by haloalkane dehalogenase: HA039_00885, HA039_01600.
2,4,5-Trichloro-2,5-cyclohexadiene-1-ol <=> 2,5-Dichloro-2,5-cyclohexadiene-1,4-diol. 2,4,5-Trichloro-2,5-cyclohexadiene-1-ol + H2O <=> 2,5-Dichloro-2,5-cyclohexadiene-1,4-diol + Hydrochloric acid (R05370, EC 3.8.1.5). Catalysed by haloalkane dehalogenase: HA039_00885, HA039_01600.
Benzoylacetyl-CoA <=> Benzoyl-CoA. Benzoylacetyl-CoA + CoA <=> Benzoyl-CoA + Acetyl-CoA (R05506, EC 2.3.1.16). Catalysed by acetyl-CoA acyltransferase: HA039_07000.
3-(3-Hydroxyphenyl)propanoic acid <=> 3-(2,3-Dihydroxyphenyl)propanoate. 3-(3-Hydroxyphenyl)propanoic acid + Oxygen + NADH + H+ <=> 3-(2,3-Dihydroxyphenyl)propanoate + H2O + NAD+ (R06786, EC 1.14.13.127). Catalysed by 3-(3-hydroxy-phenyl)propionate hydroxylase: HA039_08365.
Phenylpropanoate <=> cis-3-(Carboxy-ethyl)-3,5-cyclo-hexadiene-1,2-diol. Phenylpropanoate + Oxygen + NADH + H+ <=> cis-3-(Carboxy-ethyl)-3,5-cyclo-hexadiene-1,2-diol + NAD+ (R06782, EC 1.14.12.19). Catalysed by 3-phenylpropionate/trans-cinnamate dioxygenase ferredoxin reductase component: HA039_24100, HA039_25535; 3-phenylpropionate/trans-cinnamate dioxygenase ferredoxin component: HA039_26450.
4-Chlorocatechol <=> 3-Chloro-cis,cis-muconate. 4-Chlorocatechol + Oxygen <=> 3-Chloro-cis,cis-muconate (R04258, EC 1.13.11.1). Catalysed by catechol 1,2-dioxygenase: HA039_02735.
cis-2-Chloro-4-carboxymethylenebut-2-en-1,4-olide <=> 2-Chloromaleylacetate. cis-2-Chloro-4-carboxymethylenebut-2-en-1,4-olide + H2O <=> 2-Chloromaleylacetate (R05511, EC 3.1.1.45). Catalysed by carboxymethylenebutenolidase: HA039_09995, HA039_31945.
trans-4-Carboxymethylenebut-2-en-4-olide <=> 2-Maleylacetate. trans-4-Carboxymethylenebut-2-en-4-olide + H2O <=> 2-Maleylacetate (R06838, EC 3.1.1.45). Catalysed by carboxymethylenebutenolidase: HA039_09995, HA039_31945.
Urea-1-carboxylate <=> CO2. Urea-1-carboxylate + H2O <=> 2 CO2 + 2 Ammonia (R00005, EC 3.5.1.54). Catalysed by allophanate hydrolase: atzF (HA039_28010).
D-Mannonate <=> 2-Dehydro-3-deoxy-D-gluconate. D-Mannonate <=> 2-Dehydro-3-deoxy-D-gluconate + H2O (R05606, EC 4.2.1.8). Catalysed by mannonate dehydratase: HA039_31320, HA039_32560.
2,5-Dichloro-carboxymethylenebut-2-en-4-olide <=> 2,5-Dichloro-4-oxohex-2-enedioate. 2,5-Dichloro-carboxymethylenebut-2-en-4-olide + H2O <=> 2,5-Dichloro-4-oxohex-2-enedioate (R06835, EC 3.1.1.45). Catalysed by carboxymethylenebutenolidase: HA039_09995, HA039_31945.
1-Hydroxymethylnaphthalene <=> 1-Naphthaldehyde. 1-Hydroxymethylnaphthalene + NAD+ <=> 1-Naphthaldehyde + NADH + H+ (R06917, EC 1.1.1.1). Catalysed by alcohol dehydrogenase: HA039_07075, HA039_07645, HA039_32895; S-(hydroxymethyl)glutathione dehydrogenase / alcohol dehydrogenase: HA039_27520; alcohol dehydrogenase, propanol-preferring: HA039_05845.
(2-Naphthyl)methanol <=> 2-Naphthaldehyde. (2-Naphthyl)methanol + NAD+ <=> 2-Naphthaldehyde + NADH + H+ (R06927, EC 1.1.1.1). Catalysed by alcohol dehydrogenase: HA039_07075, HA039_07645, HA039_32895; S-(hydroxymethyl)glutathione dehydrogenase / alcohol dehydrogenase: HA039_27520; alcohol dehydrogenase, propanol-preferring: HA039_05845.
2-Phenylacetamide <=> Phenylacetic acid. 2-Phenylacetamide + H2O <=> Phenylacetic acid + Ammonia (R02540, EC 3.5.1.4). Catalysed by amidase: HA039_09750.
beta-1,2,3,4,5,6-Hexachlorocyclohexane <=> beta-2,3,4,5,6-Pentachlorocyclohexanol. beta-1,2,3,4,5,6-Hexachlorocyclohexane + H2O <=> beta-2,3,4,5,6-Pentachlorocyclohexanol + Hydrochloric acid (R07669, EC 3.8.1.5). Catalysed by haloalkane dehalogenase: HA039_00885, HA039_01600.
beta-2,3,4,5,6-Pentachlorocyclohexanol <=> beta-2,3,5,6-Tetrachloro-1,4-cyclohexanediol. beta-2,3,4,5,6-Pentachlorocyclohexanol + H2O <=> beta-2,3,5,6-Tetrachloro-1,4-cyclohexanediol + Hydrochloric acid (R07670, EC 3.8.1.5). Catalysed by haloalkane dehalogenase: HA039_00885, HA039_01600.
Benzamide <=> Benzoate. Benzamide + H2O <=> Benzoate + Ammonia (R05590, EC 3.5.1.4). Catalysed by amidase: HA039_09750.
Trinitrotoluene <=> 4-Hydroxylamino-2,6-dinitrotoluene. Trinitrotoluene + 2 NADPH + 2 H+ <=> 4-Hydroxylamino-2,6-dinitrotoluene + 2 NADP+ + H2O (R08014, EC 1.-.-.-). Catalysed by N-ethylmaleimide reductase: HA039_26630, HA039_30725.
Trinitrotoluene <=> 4-Hydroxylamino-2,6-dinitrotoluene. Trinitrotoluene + 2 NADH + 2 H+ <=> 4-Hydroxylamino-2,6-dinitrotoluene + 2 NAD+ + H2O (R08017, EC 1.-.-.-). Catalysed by N-ethylmaleimide reductase: HA039_26630, HA039_30725.
Trinitrotoluene <=> 2-Hydroxylamino-4,6-dinitrotoluene. Trinitrotoluene + 2 NADH + 2 H+ <=> 2-Hydroxylamino-4,6-dinitrotoluene + 2 NAD+ + H2O (R08042, EC 1.-.-.-). Catalysed by N-ethylmaleimide reductase: HA039_26630, HA039_30725.
3-Fluorocatechol <=> 2-Fluoro-cis,cis-muconate. 3-Fluorocatechol + Oxygen <=> 2-Fluoro-cis,cis-muconate (R08114, EC 1.13.11.1). Catalysed by catechol 1,2-dioxygenase: HA039_02735.
5-Fluoromuconolactone <=> 2-Maleylacetate. 5-Fluoromuconolactone + H2O <=> 2-Maleylacetate + Hydrofluoric acid (R08120, EC 3.1.1.45). Catalysed by carboxymethylenebutenolidase: HA039_09995, HA039_31945.
4-Fluorocatechol <=> 3-Fluoro-cis,cis-muconate. 4-Fluorocatechol + Oxygen <=> 3-Fluoro-cis,cis-muconate (R08115, EC 1.13.11.1). Catalysed by catechol 1,2-dioxygenase: HA039_02735.
4-Fluoromuconolactone <=> 2-Maleylacetate. 4-Fluoromuconolactone + H2O <=> 2-Maleylacetate + Hydrofluoric acid (R08121, EC 3.1.1.45). Catalysed by carboxymethylenebutenolidase: HA039_09995, HA039_31945.
L-Fucose <=> L-Fucono-1,5-lactone. L-Fucose + NAD+ <=> L-Fucono-1,5-lactone + NADH + H+ (R08926, EC 1.1.1.122). Catalysed by D-threo-aldose 1-dehydrogenase: HA039_03060.
L-Fucono-1,5-lactone <=> L-Fuconate. L-Fucono-1,5-lactone + H2O <=> L-Fuconate (R10689, EC 3.1.1.120). Catalysed by L-fucono-1,5-lactonase: HA039_03055.
L-Fuconate <=> 2-Dehydro-3-deoxy-L-fuconate. L-Fuconate <=> 2-Dehydro-3-deoxy-L-fuconate + H2O (R03688, EC 4.2.1.68). Catalysed by L-fuconate dehydratase: HA039_27810.
Tetrachlorocatechol <=> Tetrachloro-cis,cis-muconate. Tetrachlorocatechol + Oxygen <=> Tetrachloro-cis,cis-muconate (R09134, EC 1.13.11.1). Catalysed by catechol 1,2-dioxygenase: HA039_02735.
2,3,5-Trichlorodienelactone <=> 2,3,5-Trichloromaleylacetate. 2,3,5-Trichlorodienelactone + H2O <=> 2,3,5-Trichloromaleylacetate (R09136, EC 3.1.1.45). Catalysed by carboxymethylenebutenolidase: HA039_09995, HA039_31945.
3-Chloro-2-methyldienelactone <=> 3-Chloro-2-methylmaleylacetate. 3-Chloro-2-methyldienelactone + H2O <=> 3-Chloro-2-methylmaleylacetate (R09220, EC 3.1.1.45). Catalysed by carboxymethylenebutenolidase: HA039_09995, HA039_31945.
2-Chloro-5-methyl-cis-dienelactone <=> 2-Chloro-5-methylmaleylacetate. 2-Chloro-5-methyl-cis-dienelactone + H2O <=> 2-Chloro-5-methylmaleylacetate (R09222, EC 3.1.1.45). Catalysed by carboxymethylenebutenolidase: HA039_09995, HA039_31945.
Gallate <=> 1,2,3-Trihydroxybenzene. Gallate <=> 1,2,3-Trihydroxybenzene + CO2 (R03247, EC 4.1.1.59). Catalysed by gallate decarboxylase subunit C: HA039_12540.
1D-chiro-Inositol <=> 1-Keto-D-chiro-inositol. 1D-chiro-Inositol + NAD+ <=> 1-Keto-D-chiro-inositol + NADH + H+ (R09951, EC 1.1.1.369). Catalysed by myo-inositol 2-dehydrogenase / D-chiro-inositol 1-dehydrogenase: HA039_06200.
Methanesulfonic acid <=> Sulfite. Methanesulfonic acid + Reduced FMN + Oxygen <=> FMN + Sulfite + H2O + Formaldehyde (R10206, EC 1.14.14.34, 1.14.14.5). Catalysed by FMN reductase: HA039_16515, ssuE (HA039_17775); alkanesulfonate monooxygenase: HA039_00930, HA039_00945, HA039_02405, HA039_17785, HA039_30335.
3,24-Dioxocholest-4-en-26-oyl-CoA <=> 3-Oxochol-4-en-24-oyl-CoA. 3,24-Dioxocholest-4-en-26-oyl-CoA + CoA <=> 3-Oxochol-4-en-24-oyl-CoA + Propanoyl-CoA (R13467, EC 2.3.1.16). Catalysed by acetyl-CoA acyltransferase: HA039_07000.
3,22-Dioxochol-4-en-24-oyl-CoA <=> 3-Oxopregnene-20-carboxyl-CoA. 3,22-Dioxochol-4-en-24-oyl-CoA + CoA <=> 3-Oxopregnene-20-carboxyl-CoA + Acetyl-CoA (R13471, EC 2.3.1.16). Catalysed by acetyl-CoA acyltransferase: HA039_07000.
3-[(3aS,4S,5R,7aS)-5-Hydroxy-7a-methyl-1-oxooctahydro-1H-inden-4-yl]-3-oxopropanoyl-CoA <=> (3aS,4S,5R,7aS)-5-Hydroxy-7a-methyl-1-oxooctahydro-1H-indene-4-carboxyl-CoA + Acetyl-CoA. 3-[(3aS,4S,5R,7aS)-5-Hydroxy-7a-methyl-1-oxooctahydro-1H-inden-4-yl]-3-oxopropanoyl-CoA + CoA <=> (3aS,4S,5R,7aS)-5-Hydroxy-7a-methyl-1-oxooctahydro-1H-indene-4-carboxyl-CoA + Acetyl-CoA (R13479, EC 2.3.1.16). Catalysed by acetyl-CoA acyltransferase: HA039_07000.
9-Carboxy-6-methyl-3,7-dioxononanoyl-CoA <=> 7-Carboxy-4-methyl-5-oxoheptanoyl-CoA. 9-Carboxy-6-methyl-3,7-dioxononanoyl-CoA + CoA <=> 7-Carboxy-4-methyl-5-oxoheptanoyl-CoA + Acetyl-CoA (R13483, EC 2.3.1.16). Catalysed by acetyl-CoA acyltransferase: HA039_07000.
Guanidine <=> Carboxyguanidine. ATP + Guanidine + HCO3- <=> ADP + Orthophosphate + Carboxyguanidine (R13626, EC 6.3.4.26). Catalysed by urea/guanidine carboxylase: uca (HA039_28015).

[Modules complete in this genome]
Pentose phosphate pathway (Pentose phosphate cycle) (M00004)
Pentose phosphate pathway, oxidative phase, glucose-6P => ribulose-5P (M00006)
Pentose phosphate pathway, non-oxidative phase, fructose-6P => ribose-5P (M00007)
Assimilatory sulfate reduction, sulfate => H2S (M00176)
Phosphate acetyltransferase-acetate kinase pathway, acetyl-CoA => acetate (M00579)
CAM (Crassulacean acid metabolism), dark (M00168)

[Related pathways]
Glycolysis / Gluconeogenesis; Citrate cycle (TCA cycle); Pentose phosphate pathway; Fructose and mannose metabolism; Ascorbate and aldarate metabolism; Purine metabolism; Glycine, serine and threonine metabolism; Lysine biosynthesis; Lysine degradation; Tyrosine metabolism; Phenylalanine metabolism; Chlorocyclohexane and chlorobenzene degradation; Benzoate degradation; Fluorobenzoate degradation; Inositol phosphate metabolism; Pyruvate metabolism; Xylene degradation; Toluene degradation; Chloroalkane and chloroalkene degradation; Naphthalene degradation; Aminobenzoate degradation; Glyoxylate and dicarboxylate metabolism; Nitrotoluene degradation; Styrene degradation; Methane metabolism; Carbon fixation by Calvin cycle; Other carbon fixation pathways; Vitamin B6 metabolism; Nicotinate and nicotinamide metabolism; Atrazine degradation; Pinene, camphor and geraniol degradation; Nitrogen metabolism; Sulfur metabolism; Caprolactam degradation; Steroid degradation
